AGORA2 Ruminococcus sp 5 1 39BFAA: Terpenoid backbone biosynthesis
Organism: Ruminococcus sp 5 1 39BFAA
13 reactions and 9 genes.

1. 1-deoxy-D-xylulose 5-phosphate synthase, EC 4.1.3.37
   Glyceraldehyde 3-phosphate + H+ + Pyruvate -> CO2 + 1-deoxy-D-xylulose 5-phosphate  (cytosol)
   Genes: 457412.4.666.peg

2. 1-deoxy-D-xylulose reductoisomerase, reversible, EC 1.1.1.267
   1-deoxy-D-xylulose 5-phosphate + H+ + NADPH <-> 2-C-methyl-D-erythritol 4-phosphate + NADP+  (cytosol)
   Genes: 457412.4.peg.2948

3. 2-C-methyl-D-erythritol 4-phosphate cytidylyltransferase, EC 2.7.7.60
   2-C-methyl-D-erythritol 4-phosphate + CTP + H+ -> 4-(cytidine 5-diphospho)-2-C-methyl-D-erythritol + Diphosphate  (cytosol)
   Genes: 457412.4.peg.1910

4. 4-(cytidine 5-diphospho)-2-C-methyl-D-erythritol kinase, EC 2.7.1.148
   4-(cytidine 5-diphospho)-2-C-methyl-D-erythritol + ATP -> 2-phospho-4-(cytidine 5-diphospho)-2-C-methyl-D-erythritol + ADP + H+  (cytosol)
   Genes: 457412.4.peg.3076

5. 2-C-methyl-D-erythritol 2,4-cyclodiphosphate synthase, EC 4.6.1.12
   2-phospho-4-(cytidine 5-diphospho)-2-C-methyl-D-erythritol -> 2-C-methyl-D-erythritol 2,4-cyclodiphosphate + CMP  (cytosol)
   Genes: 457412.4.peg.1829

6. 2C-methyl-D-erythritol 2,4 cyclodiphosphate dehydratase, EC 1.17.7.1
   2-C-methyl-D-erythritol 2,4-cyclodiphosphate + NADH -> 1-hydroxy-2-methyl-2-(E)-butenyl 4-diphosphate + H2O + NAD+  (cytosol)
   Genes: 457412.4.peg.1704

7. 1-hydroxy-2-methyl-2-(E)-butenyl 4-diphosphate reductase (dmpp), EC 1.17.1.2
   1-hydroxy-2-methyl-2-(E)-butenyl 4-diphosphate + H+ + NADH -> Dimethylallyl diphosphate + H2O + NAD+  (cytosol)
   Genes: 457412.4.peg.976 and 457412.4.peg.977

8. 4-hydroxy-3-methylbut-2-enyl diphosphate reductase (NADP), reversible, EC 1.17.1.2
   1-hydroxy-2-methyl-2-(E)-butenyl 4-diphosphate + H+ + NADPH <-> Dimethylallyl diphosphate + H2O + NADP+  (cytosol)
   Genes: 457412.4.peg.976 and 457412.4.peg.977

9. 1-hydroxy-2-methyl-2-(E)-butenyl 4-diphosphate reductase (ipdp), EC 1.17.1.2
   1-hydroxy-2-methyl-2-(E)-butenyl 4-diphosphate + H+ + NADH -> H2O + Isopentenyl diphosphate + NAD+  (cytosol)
   Genes: 457412.4.peg.976 and 457412.4.peg.977

10. geranylgeranyltranstransferase, EC 2.5.1.81
   2-trans,6-trans,10-trans-geranylgeranyl diphosphate(3-) + Isopentenyl diphosphate -> all-trans-Pentaprenyl diphosphate + Diphosphate  (cytosol)
   Genes: 457412.4.peg.766

11. trans-pentaprenyltranstransferase, EC 2.5.1.90
   Isopentenyl diphosphate + all-trans-Pentaprenyl diphosphate -> all-trans-Hexaprenyl diphosphate + Diphosphate  (cytosol)
   Genes: 457412.4.peg.766

12. trans-hexaprenyltranstransferase, EC 2.5.1.30
   all-trans-Hexaprenyl diphosphate + Isopentenyl diphosphate -> all-trans-Heptaprenyl diphosphate + Diphosphate  (cytosol)
   Genes: 457412.4.peg.766

13. isopentenyl-diphosphateNAD(P)+ oxidoreductase, EC 1.17.1.2
   1-hydroxy-2-methyl-2-(E)-butenyl 4-diphosphate + H+ + NADPH -> H2O + Isopentenyl diphosphate + NADP+  (cytosol)
   Genes: 457412.4.peg.976 and 457412.4.peg.977